Peptidoglycan biosynthesis in Blautia obeum ATCC 29174
Subsystem of . (ModelSEED/MicrobiomeNotebooks), a genome-scale metabolic model of Blautia obeum ATCC 29174. It holds 7 reactions and 6 genes.
The model file names no subsystems; reactions are grouped by the subsystem or pathway that their identifiers have in BiGG, VMH, KEGG or MetaCyc, so a group may be only a fragment of its pathway.

reaction | equation | compartment | EC | gene rule | PMID
UDP-N-acetylmuramoyl-L-alanyl-D-glutamyl-L-lysine:alanyl-D-alanine | ATP + Ala-Ala + UDP-N-acetylmuramoyl-L-alanyl-gamma-D-glutamyl-L-lysine → ADP + Phosphate + H+ + UDPMurAc(oyl-L-Ala-D-gamma-Glu-L-Lys-D-Ala-D-Ala) | cytosol | 6.3.2.10 | ADFNDI_15235 | -
UDPMurAc(oyl-L-Ala-D-gamma-Glu-L-Lys-D-Ala-D-Ala):undecaprenyl-phosphate phospho-N-acetylmuramoyl-pentapeptide-transferase | Undecaprenylphosphate + UDPMurAc(oyl-L-Ala-D-gamma-Glu-L-Lys-D-Ala-D-Ala) ⇌ UMP + MurAc(oyl-L-Ala-D-gamma-Glu-L-Lys-D-Ala-D-Ala)-diphospho- undecaprenol | cytosol | 2.7.8.13 | ADFNDI_13950 | -
UDP-N-acetylmuramoyl-L-alanyl-gamma-D-glutamyl-meso-2,6-diaminopimeloyl-D-alanyl-D-alanine:undecaprenyl-phosphate phospho-N-acetylmuramoyl-pentapeptide-transferase | Undecaprenylphosphate + UDP-N-acetylmuramoyl-L-alanyl-D-glutamyl-6-carboxy-L-lysyl-D-alanyl- D-alanine ⇌ UMP + Undecaprenyl-diphospho-N-acetylmuramoyl-L-alanyl-D-glutamyl-meso-2-6-diaminopimeloyl-D-alanyl-D-alanine | cytosol | 2.7.8.13 | ADFNDI_13950 | -
UDP-N-acetyl-D-glucosamine:undecaprenyl-diphospho-N-acetylmuramoyl-L-alanyl-gamma-D-glutamyl-meso-2,6-diaminopimeloyl-D-alanyl-D-alanine 4-beta-N-acetylglucosaminlytransferase | UDP-N-acetylglucosamine + Undecaprenyl-diphospho-N-acetylmuramoyl-L-alanyl-D-glutamyl-meso-2-6-diaminopimeloyl-D-alanyl-D-alanine ⇌ UDP + Undecaprenyl-diphospho-N-acetylmuramoyl--N-acetylglucosamine-L-ala-D-glu-meso-2-6-diaminopimeloyl-D-ala-D-ala | cytosol | 2.4.1.227 | ADFNDI_02190 | -
UDP-N-acetyl-D-glucosamine:N-acetyl-alpha-D-muramyl(oyl-L-Ala-gamma-D-Glu-L-Lys-D-Ala-D-Ala)-diphosphoundecaprenol 4-beta-N-acetylglucosaminlytransferase | UDP-N-acetylglucosamine + MurAc(oyl-L-Ala-D-gamma-Glu-L-Lys-D-Ala-D-Ala)-diphospho- undecaprenol ⇌ UDP + Undecaprenyl-diphospho-N-acetylmuramoyl-(N-acetylglucosamine)-L-alanyl-gamma-D-glutamyl-L-lysyl-D-alanyl-D-alanine | cytosol | 2.4.1.227 | ADFNDI_02190 | -
Undecaprenyl-diphospho-N-acetylmuramoyl-(N-acetylglucosamine)-L-alanyl-gamma-D-glutamyl-L-lysyl-D-alanyl-D-alanine:ammonia ligase (ADP-forming) | ATP + NH3 + Undecaprenyl-diphospho-N-acetylmuramoyl-(N-acetylglucosamine)-L-alanyl-gamma-D-glutamyl-L-lysyl-D-alanyl-D-alanine → ADP + Phosphate + H+ + Undecaprenyl-diphospho-N-acetylmuramoyl-(N-acetylglucosamine)-L-alanyl-D-isoglutaminyl-L-lysyl-D-alanyl-D-alanine | cytosol | 6.3.5.- | ADFNDI_06560 | -
Undecaprenyl-diphosphate phosphohydrolase | H2O + Bactoprenyl diphosphate → Phosphate + 2 H+ + Undecaprenylphosphate | cytosol | 3.6.1.27 | ADFNDI_03570 or ADFNDI_07880 | -